Pyruvate metabolism - Cutibacterium acnes C1
KEGG pathway pacc00620
Organism: Cutibacterium acnes C1 (Prokaryotes > Bacteria > Actinomycetota > Cutibacterium)
Derived from the reference map by orthology, which does not show that the pathway is active here.
Class: Metabolism > Carbohydrate metabolism

## Pyruvate oxidation, pyruvate => acetyl-CoA (module M00307, complete in this genome)
Step 1: Pyruvate + Thiamin diphosphate => 2-(alpha-Hydroxyethyl)thiamine diphosphate. Pyruvate + Thiamin diphosphate <=> 2-(alpha-Hydroxyethyl)thiamine diphosphate + CO2 (R00014, EC 1.2.4.1). Catalysed by pyruvate dehydrogenase E1 component: aceE (PAC1_05210).
Step 2: 2-(alpha-Hydroxyethyl)thiamine diphosphate + Enzyme N6-(lipoyl)lysine <=> [Dihydrolipoyllysine-residue acetyltransferase] S-acetyldihydrolipoyllysine + Thiamin diphosphate (R03270, EC 1.2.4.1). Catalysed by pyruvate dehydrogenase E1 component: aceE.
Step 3: [Dihydrolipoyllysine-residue acetyltransferase] S-acetyldihydrolipoyllysine <=> Acetyl-CoA + Enzyme N6-(dihydrolipoyl)lysine. Acetyl-CoA + Enzyme N6-(dihydrolipoyl)lysine <=> CoA + [Dihydrolipoyllysine-residue acetyltransferase] S-acetyldihydrolipoyllysine (R02569, EC 2.3.1.12). Catalysed by pyruvate dehydrogenase E2 component (dihydrolipoyllysine-residue acetyltransferase): PAC1_03600.
* Alternative to steps 1-3: Pyruvate => Acetyl-CoA. Pyruvate + CoA + NAD+ <=> Acetyl-CoA + CO2 + NADH + H+ (R00209, EC 1.2.1.104). Catalysed by pyruvate dehydrogenase E1 component: aceE; dihydrolipoyl dehydrogenase: PAC1_06405; pyruvate dehydrogenase E2 component (dihydrolipoyllysine-residue acetyltransferase): PAC1_03600. Alternatively: 2 Reduced ferredoxin + Acetyl-CoA + CO2 + 2 H+ <=> 2 Oxidized ferredoxin + Pyruvate + CoA (R01196, EC 1.2.7.1, 1.2.7.11). Catalysed by 2-oxoglutarate/2-oxoacid ferredoxin oxidoreductase subunit alpha: PAC1_09725; 2-oxoglutarate/2-oxoacid ferredoxin oxidoreductase subunit beta: PAC1_09730; pyruvate-ferredoxin/flavodoxin oxidoreductase: PAC1_00860. Alternatively: Pyruvate + CoA + Oxidized flavodoxin <=> Acetyl-CoA + CO2 + Reduced flavodoxin (R10866, EC 1.2.8.1). Catalysed by pyruvate-ferredoxin/flavodoxin oxidoreductase: PAC1_00860.
Step 4: Enzyme N6-(dihydrolipoyl)lysine <=> Enzyme N6-(lipoyl)lysine. Enzyme N6-(dihydrolipoyl)lysine + NAD+ <=> Enzyme N6-(lipoyl)lysine + NADH + H+ (R07618, EC 1.8.1.4). Catalysed by dihydrolipoyl dehydrogenase: PAC1_06405.

## Further reactions
* Pyruvate <=> Phosphoenolpyruvate. ATP + Pyruvate + Orthophosphate <=> AMP + Phosphoenolpyruvate + Diphosphate (R00206, EC 2.7.9.1). Catalysed by pyruvate, orthophosphate dikinase: PAC1_10445.
* Oxaloacetate <=> (S)-Malate. (S)-Malate + NAD+ <=> Oxaloacetate + NADH + H+ (R00342, EC 1.1.1.37). Catalysed by malate dehydrogenase: PAC1_08950.
* Phosphoenolpyruvate => Pyruvate. ATP + Pyruvate <=> ADP + Phosphoenolpyruvate (R00200, EC 2.7.1.40). Catalysed by pyruvate kinase: PAC1_04145.
* Acetate <=> Acetyl adenylate. ATP + Acetate <=> Diphosphate + Acetyl adenylate (R00316, EC 6.2.1.1). Catalysed by acetyl-CoA synthetase: PAC1_04810.
* Acetyl adenylate <=> Acetyl-CoA. Acetyl adenylate + CoA <=> AMP + Acetyl-CoA (R00236, EC 6.2.1.1). Catalysed by acetyl-CoA synthetase: PAC1_04810.
* (S)-Malate <=> Pyruvate. (S)-Malate + NAD+ <=> Pyruvate + CO2 + NADH + H+ (R00214, EC 1.1.1.38). Catalysed by malate dehydrogenase (oxaloacetate-decarboxylating): PAC1_01620, PAC1_04700.
* Pyruvate => Acetate. Pyruvate + Ubiquinone + H2O <=> Acetate + Ubiquinol + CO2 (R03145, EC 1.2.5.1). Catalysed by pyruvate dehydrogenase (quinone): PAC1_07745.
* Acetate <=> Acetyl-CoA. Succinyl-CoA + Acetate <=> Acetyl-CoA + Succinate (R10343, EC 2.8.3.18). Catalysed by succinyl-CoA:acetate CoA-transferase: PAC1_10470.
* Acetyl-CoA => Malonyl-CoA. ATP + Acetyl-CoA + HCO3- <=> ADP + Orthophosphate + Malonyl-CoA (R00742, EC 6.4.1.2). Catalysed by acetyl-CoA/propionyl-CoA/long-chain acyl-CoA carboxylase, biotin carboxylase, biotin carboxyl carrier protein: PAC1_08845.
* (R)-Lactate => Pyruvate. (R)-Lactate + Acceptor <=> Pyruvate + Reduced acceptor (R00297, EC 1.1.99.6). Catalysed by D-lactate dehydrogenase: PAC1_04180.
* Phosphoenolpyruvate => Pyruvate. Nucleoside triphosphate + Pyruvate <=> NDP + Phosphoenolpyruvate (R02320, EC 2.7.1.40). Catalysed by pyruvate kinase: PAC1_04145.
* Oxaloacetate <=> Phosphoenolpyruvate. Diphosphate + Oxaloacetate <=> Orthophosphate + Phosphoenolpyruvate + CO2 (R00346, EC 4.1.1.38). Catalysed by phosphoenolpyruvate carboxykinase (diphosphate): PAC1_11925.
* (S)-Malate <=> Fumarate. (S)-Malate <=> Fumarate + H2O (R01082, EC 4.2.1.2). Catalysed by fumarate hydratase, class II: fumC (PAC1_11685).
* (S)-Lactate <=> Pyruvate. (S)-Lactate + NAD+ <=> Pyruvate + NADH + H+ (R00703, EC 1.1.1.27). Catalysed by L-lactate dehydrogenase: PAC1_00065, PAC1_04695, PAC1_09985.
* Ethanol <=> Acetaldehyde. Ethanol + NADP+ <=> Acetaldehyde + NADPH + H+ (R00746, EC 1.1.1.2). Catalysed by alcohol dehydrogenase (NADP+): PAC1_05615.
* Ethanol <=> Acetaldehyde. Ethanol + NAD+ <=> Acetaldehyde + NADH + H+ (R00754, EC 1.1.1.1). Catalysed by alcohol dehydrogenase, propanol-preferring: PAC1_02795.
* (R)-S-Lactoylglutathione => (R)-Lactate. (R)-S-Lactoylglutathione + H2O <=> Glutathione + (R)-Lactate (R01736, EC 3.1.2.6). Catalysed by hydroxyacylglutathione hydrolase: PAC1_06105.

## Modules complete in this genome
* Pyruvate oxidation, pyruvate => acetyl-CoA (M00307)
